Rectum.out.p_ctg.gfa.seq.fa.len.circular.fa.122 (ParkinsonLab/ChickenGIT_modeling): palmitate biosynthesis II (type II fatty acid synthase)
Organism: an organism or community that the file does not name
84 reactions and 7 genes.

1. Butanoate:CoA ligase (AMP-forming), EC 6.2.1.2, 6.2.1.3
   ATP + CoA + Butyrate => PPi + H+ + AMP + Butyryl-CoA  (cytosol)
   Genes: Rectum_out_p_ctg_gfa_seq_fa_len_circular_275233_276906

2. Palmitate:CoA ligase (AMP-forming), EC 6.2.1.2, 6.2.1.3
   ATP + CoA + Palmitate => PPi + H+ + AMP + Palmitoyl-CoA  (cytosol)
   Genes: Rectum_out_p_ctg_gfa_seq_fa_len_circular_275233_276906

3. FACOAL140(ISO), EC 6.2.1.2, 6.2.1.3
   ATP + CoA + fa1 => PPi + AMP + fa1coa  (cytosol)
   Genes: Rectum_out_p_ctg_gfa_seq_fa_len_circular_275233_276906

4. FACOAL150(anteiso), EC 6.2.1.2, 6.2.1.3
   ATP + CoA + fa4 => PPi + AMP + fa4coa  (cytosol)
   Genes: Rectum_out_p_ctg_gfa_seq_fa_len_circular_275233_276906

5. FACOAL150(ISO), EC 6.2.1.2, 6.2.1.3
   ATP + CoA + fa3 => PPi + AMP + fa3coa  (cytosol)
   Genes: Rectum_out_p_ctg_gfa_seq_fa_len_circular_275233_276906

6. FACOAL160(ISO), EC 6.2.1.2, 6.2.1.3
   ATP + CoA + fa6 => PPi + AMP + fa6coa  (cytosol)
   Genes: Rectum_out_p_ctg_gfa_seq_fa_len_circular_275233_276906

7. FACOAL170(anteiso), EC 6.2.1.2, 6.2.1.3
   ATP + CoA + fa12 => PPi + AMP + fa12coa  (cytosol)
   Genes: Rectum_out_p_ctg_gfa_seq_fa_len_circular_275233_276906

8. FACOAL170(ISO), EC 6.2.1.2, 6.2.1.3
   ATP + CoA + fa11 => PPi + AMP + fa11coa  (cytosol)
   Genes: Rectum_out_p_ctg_gfa_seq_fa_len_circular_275233_276906

9. Dodecanoyl-[acyl-carrier protein]:malonyl-CoA C-acyltransferase(decarboxylating, oxoacyl- and enoyl-reducing), EC 2.3.1.85, 2.3.1.86
   H+ + NADH + (2E)-Dodecenoyl-[acp] => NAD + Dodecanoyl-ACP  (cytosol)
   Genes: Rectum_out_p_ctg_gfa_seq_fa_len_circular_1064524_1063010 or Rectum_out_p_ctg_gfa_seq_fa_len_circular_327623_328285 or Rectum_out_p_ctg_gfa_seq_fa_len_circular_334841_335593

10. dodecanoyl-[acyl-carrier-protein]:malonyl-[acyl-carrier-protein] C-acyltransferase (decarboxylating), EC 2.3.1.179, 2.3.1.41
   H+ + Dodecanoyl-ACP + Malonyl-acyl-carrierprotein- => CO2 + 3-oxotetradecanoyl-acp + ACP  (cytosol)
   Genes: Rectum_out_p_ctg_gfa_seq_fa_len_circular_1064524_1063010 or Rectum_out_p_ctg_gfa_seq_fa_len_circular_325554_326378 or Rectum_out_p_ctg_gfa_seq_fa_len_circular_327623_328285 or Rectum_out_p_ctg_gfa_seq_fa_len_circular_328509_329732

11. Dodecanoyl-[acyl-carrier-protein] hydrolase, EC 3.1.2.21
   H2O + Dodecanoyl-ACP => H+ + ACP + ddca  (cytosol)
   Genes: Rectum_out_p_ctg_gfa_seq_fa_len_circular_729033_731339

12. acyl-coenzyme A ligase, EC 6.2.1.2, 6.2.1.3
   ATP + CoA + ddca => PPi + H+ + AMP + Lauroyl-CoA  (cytosol)
   Genes: Rectum_out_p_ctg_gfa_seq_fa_len_circular_275233_276906

13. (3R)-3-Hydroxybutanoyl-[acyl-carrier-protein] hydro-lyase, EC 4.2.1.59, 4.2.1.58, 4.2.1.60, 4.2.1.61
   (R)-3-Hydroxybutanoyl-[acyl-carrier protein] => H2O + But-2-enoyl-[acyl-carrier protein]  (cytosol)

14. Butyryl-[acyl-carrier protein]:malonyl-CoA C-acyltransferase(decarboxylating, oxoacyl- and enoyl-reducing), EC 2.3.1.85, 2.3.1.86
   H+ + NADH + But-2-enoyl-[acyl-carrier protein] => NAD + Butyryl-ACP  (cytosol)
   Genes: Rectum_out_p_ctg_gfa_seq_fa_len_circular_1064524_1063010 or Rectum_out_p_ctg_gfa_seq_fa_len_circular_327623_328285 or Rectum_out_p_ctg_gfa_seq_fa_len_circular_334841_335593

15. butyryl-[acyl-carrier protein]:malonyl-[acyl-carrier-protein] C-acyltransferase (decarboxylating), EC 2.3.1.179, 2.3.1.41
   H+ + Butyryl-ACP + Malonyl-acyl-carrierprotein- => CO2 + 3-Oxohexanoyl-[acp] + ACP  (cytosol)
   Genes: Rectum_out_p_ctg_gfa_seq_fa_len_circular_1064524_1063010 or Rectum_out_p_ctg_gfa_seq_fa_len_circular_325554_326378 or Rectum_out_p_ctg_gfa_seq_fa_len_circular_327623_328285 or Rectum_out_p_ctg_gfa_seq_fa_len_circular_328509_329732

16. 3-hydroxyacyl-[acyl-carrier-protein] dehydratase (n-C4:0), EC 4.2.1.59, 4.2.1.58, 4.2.1.60, 4.2.1.61
   (R)-3-Hydroxyacyl-[acyl-carrier protein] <=> H2O + But-2-enoyl-[acyl-carrier protein]  (cytosol)

17. (3R)-3-Hydroxybutanoyl-[acyl-carrier-protein] hydro-lyase, EC 2.3.1.85, 2.3.1.86
   D-3-Hydroxyhexanoyl-[acp] <=> H2O + (2E)-Hexenoyl-[acp]  (cytosol)
   Genes: Rectum_out_p_ctg_gfa_seq_fa_len_circular_1064524_1063010 or Rectum_out_p_ctg_gfa_seq_fa_len_circular_327623_328285

18. Hexanoyl-[acyl-carrier protein]:malonyl-CoA C-acyltransferase(decarboxylating, oxoacyl- and enoyl-reducing), EC 2.3.1.85, 2.3.1.86
   H+ + NADH + (2E)-Hexenoyl-[acp] => NAD + Hexanoyl-ACP  (cytosol)
   Genes: Rectum_out_p_ctg_gfa_seq_fa_len_circular_1064524_1063010 or Rectum_out_p_ctg_gfa_seq_fa_len_circular_327623_328285 or Rectum_out_p_ctg_gfa_seq_fa_len_circular_334841_335593

19. hexanoyl-[acyl-carrier protein]:malonyl-[acyl-carrier-protein] C-acyltransferase (decarboxylating), EC 2.3.1.179, 2.3.1.41
   H+ + Hexanoyl-ACP + Malonyl-acyl-carrierprotein- => CO2 + 3-oxooctanoyl-acp + ACP  (cytosol)
   Genes: Rectum_out_p_ctg_gfa_seq_fa_len_circular_1064524_1063010 or Rectum_out_p_ctg_gfa_seq_fa_len_circular_325554_326378 or Rectum_out_p_ctg_gfa_seq_fa_len_circular_327623_328285 or Rectum_out_p_ctg_gfa_seq_fa_len_circular_328509_329732

20. (3R)-3-Hydroxypalmitoyl-[acyl-carrier-protein] hydro-lyase, EC 2.3.1.85, 2.3.1.86
   R-3-hydroxypalmitoyl-acyl-carrierprotein- <=> H2O + (2E)-Hexadecenoyl-[acp]  (cytosol)
   Genes: Rectum_out_p_ctg_gfa_seq_fa_len_circular_1064524_1063010 or Rectum_out_p_ctg_gfa_seq_fa_len_circular_327623_328285

21. Hexadecanoyl-[acyl-carrier protein]:malonyl-CoA C-acyltransferase(decarboxylating, oxoacyl- and enoyl-reducing), EC 2.3.1.85, 2.3.1.86
   H+ + NADH + (2E)-Hexadecenoyl-[acp] => NAD + hexadecanoyl-acp  (cytosol)
   Genes: Rectum_out_p_ctg_gfa_seq_fa_len_circular_1064524_1063010 or Rectum_out_p_ctg_gfa_seq_fa_len_circular_327623_328285 or Rectum_out_p_ctg_gfa_seq_fa_len_circular_334841_335593

22. trans hexadecenoyl-[acp] reductase, EC 1.3.1.9
   H+ + NADH + (2E)-Hexadecenoyl-[acp] => NAD + Palmitoyl-ACP  (cytosol)
   Genes: Rectum_out_p_ctg_gfa_seq_fa_len_circular_334841_335593

23. 3-oxoacyl-[acyl-carrier-protein] synthase (n-C18:0), EC 2.3.1.179, 2.3.1.41
   H+ + Malonyl-acyl-carrierprotein- + Palmitoyl-ACP => CO2 + ACP + 3-Oxooctadecanoyl-[acyl-carrier protein]  (cytosol)
   Genes: Rectum_out_p_ctg_gfa_seq_fa_len_circular_328509_329732

24. (3R)-3-Hydroxybutanoyl-[acyl-carrier-protein] hydro-lyase, EC 2.3.1.85, 2.3.1.86
   (R)-3-Hydroxydecanoyl-[acyl-carrier protein] <=> H2O + (2E)-Decenoyl-[acp]  (cytosol)
   Genes: Rectum_out_p_ctg_gfa_seq_fa_len_circular_1064524_1063010 or Rectum_out_p_ctg_gfa_seq_fa_len_circular_327623_328285

25. Decanoyl-[acyl-carrier protein]:malonyl-CoA C-acyltransferase(decarboxylating, oxoacyl- and enoyl-reducing), EC 2.3.1.85, 2.3.1.86
   H+ + NADH + (2E)-Decenoyl-[acp] => NAD + Decanoyl-ACP  (cytosol)
   Genes: Rectum_out_p_ctg_gfa_seq_fa_len_circular_1064524_1063010 or Rectum_out_p_ctg_gfa_seq_fa_len_circular_327623_328285 or Rectum_out_p_ctg_gfa_seq_fa_len_circular_334841_335593

26. Decanoyl-[acyl-carrier protein]:malonyl-[acyl-carrier-protein] C-acyltransferase (decarboxylating), EC 2.3.1.179, 2.3.1.41
   H+ + Decanoyl-ACP + Malonyl-acyl-carrierprotein- => CO2 + 3-oxododecanoyl-acp + ACP  (cytosol)
   Genes: Rectum_out_p_ctg_gfa_seq_fa_len_circular_1064524_1063010 or Rectum_out_p_ctg_gfa_seq_fa_len_circular_325554_326378 or Rectum_out_p_ctg_gfa_seq_fa_len_circular_327623_328285 or Rectum_out_p_ctg_gfa_seq_fa_len_circular_328509_329732

27. fatty-acyl-ACP hydrolase, EC 3.1.2.14
   H2O + Decanoyl-ACP => H+ + ACP + Decanoate  (cytosol)

28. fatty-acid--CoA ligase (decanoate), peroxisomal, EC 6.2.1.2, 6.2.1.3
   ATP + CoA + Decanoate => PPi + H+ + AMP + Decanoyl-CoA  (cytosol)
   Genes: Rectum_out_p_ctg_gfa_seq_fa_len_circular_275233_276906

29. (3R)-3-Hydroxybutanoyl-[acyl-carrier-protein] hydro-lyase, EC 2.3.1.85, 2.3.1.86
   (R)-3-Hydroxyoctanoyl-[acyl-carrier protein] => H2O + (2E)-Octenoyl-[acp]  (cytosol)
   Genes: Rectum_out_p_ctg_gfa_seq_fa_len_circular_1064524_1063010 or Rectum_out_p_ctg_gfa_seq_fa_len_circular_327623_328285

30. Octanoyl-[acyl-carrier protein]:malonyl-CoA C-acyltransferase(decarboxylating, oxoacyl- and enoyl-reducing), EC 2.3.1.85, 2.3.1.86
   H+ + NADH + (2E)-Octenoyl-[acp] => NAD + Octanoyl-ACP  (cytosol)
   Genes: Rectum_out_p_ctg_gfa_seq_fa_len_circular_1064524_1063010 or Rectum_out_p_ctg_gfa_seq_fa_len_circular_327623_328285 or Rectum_out_p_ctg_gfa_seq_fa_len_circular_334841_335593

31. Octanoyl-[acyl-carrier protein]:malonyl-[acyl-carrier-protein] C-acyltransferase (decarboxylating), EC 2.3.1.179, 2.3.1.41
   H+ + Octanoyl-ACP + Malonyl-acyl-carrierprotein- => CO2 + 3-oxodecanoyl-acp + ACP  (cytosol)
   Genes: Rectum_out_p_ctg_gfa_seq_fa_len_circular_1064524_1063010 or Rectum_out_p_ctg_gfa_seq_fa_len_circular_325554_326378 or Rectum_out_p_ctg_gfa_seq_fa_len_circular_327623_328285 or Rectum_out_p_ctg_gfa_seq_fa_len_circular_328509_329732

32. fatty-acyl-ACP hydrolase, EC 3.1.2.14
   H2O + Octanoyl-ACP => H+ + ACP + octanoate  (cytosol)

33. octanoyl-CoA ligase, EC 6.2.1.2, 6.2.1.3
   ATP + CoA + octanoate => PPi + H+ + AMP + Octanoyl-CoA  (cytosol)
   Genes: Rectum_out_p_ctg_gfa_seq_fa_len_circular_275233_276906

34. (3R)-3-Hydroxypalmitoyl-[acyl-carrier-protein] hydro-lyase, EC 2.3.1.85, 2.3.1.86
   HMA <=> H2O + (2E)-Tetradecenoyl-[acp]  (cytosol)
   Genes: Rectum_out_p_ctg_gfa_seq_fa_len_circular_1064524_1063010 or Rectum_out_p_ctg_gfa_seq_fa_len_circular_327623_328285

35. Tetradecanoyl-[acyl-carrier protein]:malonyl-CoA C-acyltransferase(decarboxylating, oxoacyl- and enoyl-reducing), EC 2.3.1.85, 2.3.1.86
   H+ + NADH + (2E)-Tetradecenoyl-[acp] => NAD + Myristoyl-ACP  (cytosol)
   Genes: Rectum_out_p_ctg_gfa_seq_fa_len_circular_1064524_1063010 or Rectum_out_p_ctg_gfa_seq_fa_len_circular_327623_328285 or Rectum_out_p_ctg_gfa_seq_fa_len_circular_334841_335593

36. Tetradecanoyl-[acyl-carrier protein]:malonyl-[acyl-carrier-protein] C-acyltransferase (decarboxylating), EC 2.3.1.179, 2.3.1.41
   H+ + Myristoyl-ACP + Malonyl-acyl-carrierprotein- => CO2 + 3-oxohexadecanoyl-acp + ACP  (cytosol)
   Genes: Rectum_out_p_ctg_gfa_seq_fa_len_circular_1064524_1063010 or Rectum_out_p_ctg_gfa_seq_fa_len_circular_325554_326378 or Rectum_out_p_ctg_gfa_seq_fa_len_circular_327623_328285 or Rectum_out_p_ctg_gfa_seq_fa_len_circular_328509_329732

37. fatty-acyl-ACP hydrolase, EC 3.1.2.14
   H2O + Myristoyl-ACP => H+ + ACP + Myristic acid  (cytosol)

38. acyl-coenzyme A ligase, EC 6.2.1.2, 6.2.1.3
   ATP + CoA + Myristic acid => PPi + H+ + AMP + Myristoyl-CoA  (cytosol)
   Genes: Rectum_out_p_ctg_gfa_seq_fa_len_circular_275233_276906

39. acyl-[acyl-carrier-protein]:NAD+ oxidoreductase, EC 1.3.1.9
   H+ + NADH + trans-2,3-Dehydroacyl-[acyl-carrier protein] => NAD + Acyl-[acyl-carrier protein]  (cytosol)
   Genes: Rectum_out_p_ctg_gfa_seq_fa_len_circular_334841_335593

40. (3R)-3-Hydroxypalmitoyl-[acyl-carrier protein] hydro-lyase, EC 4.2.1.59, 4.2.1.58, 4.2.1.60, 4.2.1.61
   R-3-hydroxypalmitoyl-acyl-carrierprotein- <=> H2O + 2-Hexadecenoyl-[acyl-carrier protein]  (cytosol)

41. rxn07579, EC 1.3.1.9
   H+ + NADH + (2E)-Octadecenoyl-[acp] => NAD + Stearoyl-[acyl-carrier protein]  (cytosol)
   Genes: Rectum_out_p_ctg_gfa_seq_fa_len_circular_334841_335593

42. RXN-9548, EC 3.1.2.14
   H2O + Stearoyl-[acyl-carrier protein] => H+ + ACP + ocdca  (cytosol)

43. acyl-coenzyme A ligase, EC 6.2.1.2, 6.2.1.3
   ATP + CoA + ocdca => PPi + H+ + AMP + strcoa  (cytosol)
   Genes: Rectum_out_p_ctg_gfa_seq_fa_len_circular_275233_276906

44. 3-hydroxyacyl-[acyl-carrier-protein] dehydratase (n-C12:1), EC 4.2.1.59, 4.2.1.58, 4.2.1.60, 4.2.1.61
   (R)-3-hydroxy-cis-dodec-5-enoyl-[acyl-carrier protein] => H2O + trans-3-cis-5-dodecenoyl-[acyl-carrier protein]  (cytosol)

45. enoyl-[acyl-carrier-protein] reductase (NADH) (n-C12:1), EC 1.3.1.9
   H+ + NADH + trans-3-cis-5-dodecenoyl-[acyl-carrier protein] <=> NAD + cis-dodec-5-enoyl-[acyl-carrier protein]  (cytosol)
   Genes: Rectum_out_p_ctg_gfa_seq_fa_len_circular_334841_335593

46. 3-oxoacyl-[acyl-carrier-protein] synthase (n-C14:1), EC 2.3.1.179, 2.3.1.41
   H+ + Malonyl-acyl-carrierprotein- + cis-dodec-5-enoyl-[acyl-carrier protein] => CO2 + ACP + 3-oxo-cis-myristol-7-eoyl-[acyl-carrier protein]  (cytosol)
   Genes: Rectum_out_p_ctg_gfa_seq_fa_len_circular_328509_329732

47. 3-hydroxyacyl-[acyl-carrier-protein] dehydratase (n-C14:1), EC 4.2.1.59, 4.2.1.58, 4.2.1.60, 4.2.1.61
   (R)-3-hydroxy-cis-myristol-7-eoyl-[acyl-carrier protein] => H2O + trans-3-cis-7-myristoleoyl-[acyl-carrier protein]  (cytosol)

48. enoyl-[acyl-carrier-protein] reductase (NADH) (n-C14:1), EC 1.3.1.9
   H+ + NADH + trans-3-cis-7-myristoleoyl-[acyl-carrier protein] <=> NAD + Tetradecenoyl-ACP  (cytosol)
   Genes: Rectum_out_p_ctg_gfa_seq_fa_len_circular_334841_335593

49. 3-oxoacyl-[acyl-carrier-protein] synthase (n-C16:1), EC 2.3.1.179, 2.3.1.41
   H+ + Malonyl-acyl-carrierprotein- + Tetradecenoyl-ACP => CO2 + ACP + 3-oxo-cis-palm-9-eoyl-[acyl-carrier protein]  (cytosol)
   Genes: Rectum_out_p_ctg_gfa_seq_fa_len_circular_328509_329732

50. 3-hydroxyacyl-[acyl-carrier-protein] dehydratase (n-C16:1), EC 4.2.1.59, 4.2.1.58, 4.2.1.60, 4.2.1.61
   (R)-3-hydroxy-cis-palm-9-eoyl-[acyl-carrier protein] => H2O + trans-3-cis-9-palmitoleoyl-[acyl-carrier protein]  (cytosol)

51. enoyl-[acyl-carrier-protein] reductase (NADH) (n-C16:1), EC 1.3.1.9
   H+ + NADH + trans-3-cis-9-palmitoleoyl-[acyl-carrier protein] <=> NAD + Hexadecenoyl-ACP  (cytosol)
   Genes: Rectum_out_p_ctg_gfa_seq_fa_len_circular_334841_335593

52. 3-oxoacyl-[acyl-carrier-protein] synthase (n-C18:1), EC 2.3.1.179, 2.3.1.41
   H+ + Malonyl-acyl-carrierprotein- + Hexadecenoyl-ACP => CO2 + ACP + 3-oxo-cis-vacc-11-enoyl-[acyl-carrier protein]  (cytosol)
   Genes: Rectum_out_p_ctg_gfa_seq_fa_len_circular_328509_329732

53. 3-hydroxyacyl-[acyl-carrier-protein] dehydratase (n-C18:0), EC 4.2.1.59, 4.2.1.58, 4.2.1.60, 4.2.1.61
   R-3-Hydroxyoctadecanoyl-acyl-carrierprotein- => H2O + trans-octadec-2-enoyl-[acyl-carrier protein]  (cytosol)

54. 3-hydroxyacyl-[acyl-carrier-protein] dehydratase (n-C18:1), EC 4.2.1.59, 4.2.1.58, 4.2.1.60, 4.2.1.61
   (R)-3-hydroxy-cis-vacc-11-enoyl-[acyl-carrier protein] => H2O + trans-3-cis-11-vacceoyl-[acyl-carrier protein]  (cytosol)

55. enoyl-[acyl-carrier-protein] reductase (NADH) (n-C18:1), EC 1.3.1.9
   H+ + NADH + trans-3-cis-11-vacceoyl-[acyl-carrier protein] <=> NAD + Octadecenoyl-ACP  (cytosol)
   Genes: Rectum_out_p_ctg_gfa_seq_fa_len_circular_334841_335593

56. 3-oxoacyl-[acyl-carrier-protein] synthase (n-C12:1), EC 2.3.1.179, 2.3.1.41
   H+ + Malonyl-acyl-carrierprotein- + cis-dec-3-enoyl-[acyl-carrier protein] => CO2 + ACP + 3-oxo-cis-dodec-5-enoyl-[acyl-carrier protein]  (cytosol)
   Genes: Rectum_out_p_ctg_gfa_seq_fa_len_circular_328509_329732

57. fatty-acid-CoA ligase (decanoate transport via vectoral Co-A coupling), EC 6.2.1.2, 6.2.1.3
   ATP [cytosol] + CoA [cytosol] + H+ [extracellular space] + Decanoate [extracellular space] => PPi [cytosol] + 2 H+ [cytosol] + AMP [cytosol] + Decanoyl-CoA [cytosol]
   Genes: Rectum_out_p_ctg_gfa_seq_fa_len_circular_275233_276906

58. fatty-acid-CoA ligase (dodecanoate transport via vectoral Co-A coupling), EC 6.2.1.2, 6.2.1.3
   ATP [cytosol] + CoA [cytosol] + H+ [extracellular space] + ddca [extracellular space] => PPi [cytosol] + 2 H+ [cytosol] + AMP [cytosol] + Lauroyl-CoA [cytosol]
   Genes: Rectum_out_p_ctg_gfa_seq_fa_len_circular_275233_276906

59. fatty-acid-CoA ligase (tetradecanoate transport via vectoral Co-A coupling), EC 6.2.1.2, 6.2.1.3
   ATP [cytosol] + CoA [cytosol] + H+ [extracellular space] + Myristic acid [extracellular space] => PPi [cytosol] + 2 H+ [cytosol] + AMP [cytosol] + Myristoyl-CoA [cytosol]
   Genes: Rectum_out_p_ctg_gfa_seq_fa_len_circular_275233_276906

60. fatty-acid-CoA ligase (tetradecenoate transport via vectoral Co-A coupling), EC 6.2.1.2, 6.2.1.3
   ATP [cytosol] + CoA [cytosol] + H+ [extracellular space] + tetradecenoate [extracellular space] => PPi [cytosol] + H+ [cytosol] + AMP [cytosol] + Tetradecenoyl-CoA [cytosol]
   Genes: Rectum_out_p_ctg_gfa_seq_fa_len_circular_275233_276906

61. fatty-acid-CoA ligase (hexadecanoate transport via vectoral Co-A coupling), EC 6.2.1.2, 6.2.1.3
   ATP [cytosol] + CoA [cytosol] + H+ [extracellular space] + Palmitate [extracellular space] => PPi [cytosol] + 2 H+ [cytosol] + AMP [cytosol] + Palmitoyl-CoA [cytosol]
   Genes: Rectum_out_p_ctg_gfa_seq_fa_len_circular_275233_276906

62. fatty-acid-CoA ligase (hexadecenoate transport via vectoral Co-A coupling), EC 6.2.1.2, 6.2.1.3
   ATP [cytosol] + CoA [cytosol] + H+ [extracellular space] + hexadecenoate [extracellular space] => PPi [cytosol] + H+ [cytosol] + AMP [cytosol] + Hexadecenoyl-CoA [cytosol]
   Genes: Rectum_out_p_ctg_gfa_seq_fa_len_circular_275233_276906

63. fatty-acid-CoA ligase (octadecanoate transport via vectoral Co-A coupling), EC 6.2.1.2, 6.2.1.3
   ATP [cytosol] + CoA [cytosol] + H+ [extracellular space] + ocdca [extracellular space] => PPi [cytosol] + 2 H+ [cytosol] + AMP [cytosol] + strcoa [cytosol]
   Genes: Rectum_out_p_ctg_gfa_seq_fa_len_circular_275233_276906

64. fatty-acid-CoA ligase (octadecenoate transport via vectoral Co-A coupling), EC 6.2.1.2, 6.2.1.3
   ATP [cytosol] + CoA [cytosol] + H+ [extracellular space] + octadecenoate [extracellular space] => PPi [cytosol] + H+ [cytosol] + AMP [cytosol] + Octadecenoyl-CoA [cytosol]
   Genes: Rectum_out_p_ctg_gfa_seq_fa_len_circular_275233_276906

65. fatty-acid-CoA ligase (hexanoate transport via vectoral Co-A coupling), EC 6.2.1.2, 6.2.1.3
   ATP [cytosol] + CoA [cytosol] + H+ [extracellular space] + Hexanoate [extracellular space] => PPi [cytosol] + 2 H+ [cytosol] + AMP [cytosol] + Hexanoyl-CoA [cytosol]
   Genes: Rectum_out_p_ctg_gfa_seq_fa_len_circular_275233_276906

66. fatty-acid-CoA ligase (octanoate transport via vectoral Co-A coupling), EC 6.2.1.2, 6.2.1.3
   ATP [cytosol] + CoA [cytosol] + H+ [extracellular space] + octanoate [extracellular space] => PPi [cytosol] + 2 H+ [cytosol] + AMP [cytosol] + Octanoyl-CoA [cytosol]
   Genes: Rectum_out_p_ctg_gfa_seq_fa_len_circular_275233_276906

67. fatty-acid--CoA ligase (octadecynoate), EC 6.2.1.2, 6.2.1.3
   ATP + CoA + octadecynoate => PPi + AMP + Octadecynoyl-CoA  (cytosol)
   Genes: Rectum_out_p_ctg_gfa_seq_fa_len_circular_275233_276906

68. fatty-acyl-ACP hydrolase, EC 3.1.2.14
   H2O + Octadecanoyl-ACP => H+ + ACP + ocdca  (cytosol)

69. fatty-acid--CoA ligase (Iso-C16:1), EC 6.2.1.2, 6.2.1.3
   ATP + CoA + Fatty acid (Iso-C16:1) <=> PPi + H+ + AMP + Iso-C16:1 CoA  (cytosol)
   Genes: Rectum_out_p_ctg_gfa_seq_fa_len_circular_275233_276906

70. fatty-acid--CoA ligase (anteiso-C17:1), EC 6.2.1.2, 6.2.1.3
   ATP + CoA + Fatty acid (Anteiso-C17:1) <=> PPi + H+ + AMP + Anteiso-C17:1 CoA  (cytosol)
   Genes: Rectum_out_p_ctg_gfa_seq_fa_len_circular_275233_276906

71. fatty-acid--CoA ligase (Iso-C17:1), EC 6.2.1.2, 6.2.1.3
   ATP + CoA + Fatty acid (Iso-C17:1) <=> PPi + H+ + AMP + Iso-C17:1 CoA  (cytosol)
   Genes: Rectum_out_p_ctg_gfa_seq_fa_len_circular_275233_276906

72. fatty-acid--CoA ligase (Iso-C14:0), EC 6.2.1.2, 6.2.1.3
   ATP + CoA + fa1 => PPi + AMP + Iso-C14:0 CoA  (cytosol)
   Genes: Rectum_out_p_ctg_gfa_seq_fa_len_circular_275233_276906

73. fatty-acid--CoA ligase (anteiso-C15:0), EC 6.2.1.2, 6.2.1.3
   ATP + CoA + fa4 => PPi + AMP + Anteiso-C15:0 CoA  (cytosol)
   Genes: Rectum_out_p_ctg_gfa_seq_fa_len_circular_275233_276906

74. fatty-acid--CoA ligase (Iso-C15:0), EC 6.2.1.2, 6.2.1.3
   ATP + CoA + fa3 => PPi + AMP + Iso-C15:0 CoA  (cytosol)
   Genes: Rectum_out_p_ctg_gfa_seq_fa_len_circular_275233_276906

75. fatty-acid--CoA ligase (Iso-C16:0), EC 6.2.1.2, 6.2.1.3
   ATP + CoA + fa6 => PPi + AMP + Iso-C16:0 CoA  (cytosol)
   Genes: Rectum_out_p_ctg_gfa_seq_fa_len_circular_275233_276906

76. fatty-acid--CoA ligase (Iso-C17:0), EC 6.2.1.2, 6.2.1.3
   ATP + CoA + fa11 => PPi + AMP + Iso-C17:0 CoA  (cytosol)
   Genes: Rectum_out_p_ctg_gfa_seq_fa_len_circular_275233_276906

77. acyl coa transferase (c18:1(c9)), EC 6.2.1.2, 6.2.1.3
   ATP + CoA + Oleate => PPi + H+ + AMP + cis-octadec-9-enoyl-coa  (cytosol)
   Genes: Rectum_out_p_ctg_gfa_seq_fa_len_circular_275233_276906

78. b-ketoacyl synthetase (Iso-C14:0), EC 2.3.1.179, 2.3.1.41
   12 H+ + 8 NADPH + 4 Malonyl-acyl-carrierprotein- + Iso-C6:0 ACP => 4 H2O + 8 NADP + 4 CO2 + 4 ACP + Iso-C14:0 ACP  (cytosol)
   Genes: Rectum_out_p_ctg_gfa_seq_fa_len_circular_328509_329732

79. b-ketoacyl synthetase (Iso-C15:0), EC 2.3.1.179, 2.3.1.41
   12 H+ + 8 NADPH + 4 Malonyl-acyl-carrierprotein- + Iso-C7:0 ACP => 4 H2O + 8 NADP + 4 CO2 + 4 ACP + iso-C15:0 ACP  (cytosol)
   Genes: Rectum_out_p_ctg_gfa_seq_fa_len_circular_328509_329732

80. b-ketoacyl synthetase (C15:0), EC 2.3.1.179, 2.3.1.41
   15 H+ + 10 NADPH + 5 Malonyl-acyl-carrierprotein- + Fatty Acid (n-C5:0 ACP) => 5 H2O + 10 NADP + 5 CO2 + 5 ACP + pentadecanoyl-ACP (n-C15:0ACP)  (cytosol)
   Genes: Rectum_out_p_ctg_gfa_seq_fa_len_circular_328509_329732

81. b-ketoacyl synthetase (Iso-C16:0), EC 2.3.1.179, 2.3.1.41
   15 H+ + 10 NADPH + 5 Malonyl-acyl-carrierprotein- + Iso-C6:0 ACP => 5 H2O + 10 NADP + 5 CO2 + 5 ACP + Iso-C16:0 ACP  (cytosol)
   Genes: Rectum_out_p_ctg_gfa_seq_fa_len_circular_328509_329732

82. b-ketoacyl synthetase (C17:0), EC 2.3.1.179, 2.3.1.41
   18 H+ + 12 NADPH + 6 Malonyl-acyl-carrierprotein- + Fatty Acid (n-C5:0 ACP) => 6 H2O + 12 NADP + 6 CO2 + 6 ACP + heptadecanoyl-ACP (n-C17:0ACP)  (cytosol)
   Genes: Rectum_out_p_ctg_gfa_seq_fa_len_circular_328509_329732

83. MALONYL-ACPDECARBOX-RXN, EC 2.3.1.179, 2.3.1.41
   H+ + Malonyl-acyl-carrierprotein- => CO2 + Acetyl-ACP  (cytosol)
   Genes: Rectum_out_p_ctg_gfa_seq_fa_len_circular_328509_329732

84. Acyl-[acyl-carrier-protein]:malonyl-[acyl-carrier-protein] C-acyltransferase (decarboxylating), EC 2.3.1.179, 2.3.1.41
   H+ + Malonyl-acyl-carrierprotein- + Acetyl-ACP => CO2 + Acetoacetyl-ACP + ACP  (cytosol)
   Genes: Rectum_out_p_ctg_gfa_seq_fa_len_circular_1064524_1063010 or Rectum_out_p_ctg_gfa_seq_fa_len_circular_325554_326378 or Rectum_out_p_ctg_gfa_seq_fa_len_circular_327623_328285 or Rectum_out_p_ctg_gfa_seq_fa_len_circular_328509_329732

Genes: Rectum_out_p_ctg_gfa_seq_fa_len_circular_275233_276906, Rectum_out_p_ctg_gfa_seq_fa_len_circular_1064524_1063010, Rectum_out_p_ctg_gfa_seq_fa_len_circular_327623_328285, Rectum_out_p_ctg_gfa_seq_fa_len_circular_334841_335593, Rectum_out_p_ctg_gfa_seq_fa_len_circular_325554_326378, Rectum_out_p_ctg_gfa_seq_fa_len_circular_328509_329732, Rectum_out_p_ctg_gfa_seq_fa_len_circular_729033_731339